Glycerophospholipid metabolism - Bifidobacterium bifidum PRL2010
KEGG pathway bbp00564
Organism: Bifidobacterium bifidum PRL2010 (Prokaryotes > Bacteria > Actinomycetota > Bifidobacterium)
Genes are placed on KEGG's reference pathway by orthology. The organism may not use every step.
Class: Metabolism > Lipid metabolism

[Reactions]
- Phosphatidate => CDP-diacylglycerol. CTP + Phosphatidate <=> Diphosphate + CDP-diacylglycerol (R01799, EC 2.7.7.41). Catalysed by phosphatidate cytidylyltransferase: cdsA (BBPR_1063).
- sn-Glycero-3-phosphocholine => sn-Glycerol 3-phosphate + Choline. sn-Glycero-3-phosphocholine + H2O <=> Choline + sn-Glycerol 3-phosphate (R01030, EC 3.1.4.46). Catalysed by glycerophosphoryl diester phosphodiesterase: BBPR_0235.
- sn-Glycerol 3-phosphate <=> Glycerone phosphate. sn-Glycerol 3-phosphate + NAD+ <=> Glycerone phosphate + NADH + H+ (R00842, EC 1.1.1.94). Catalysed by glycerol-3-phosphate dehydrogenase (NAD(P)+): gpsA (BBPR_0261).
- 1-Acyl-sn-glycerol 3-phosphate => Phosphatidate. Phosphatidate + CoA <=> 1-Acyl-sn-glycerol 3-phosphate + Acyl-CoA (R02241, EC 2.3.1.51). Catalysed by 1-acyl-sn-glycerol-3-phosphate acyltransferase: plsC (BBPR_1263).
- sn-Glycerol 3-phosphate <=> Glycerone phosphate. sn-Glycerol 3-phosphate + NADP+ <=> Glycerone phosphate + NADPH + H+ (R00844, EC 1.1.1.94). Catalysed by glycerol-3-phosphate dehydrogenase (NAD(P)+): gpsA.
- sn-Glycero-3-phosphoethanolamine => Ethanolamine + sn-Glycerol 3-phosphate. sn-Glycero-3-phosphoethanolamine + H2O <=> Ethanolamine + sn-Glycerol 3-phosphate (R01470, EC 3.1.4.46). Catalysed by glycerophosphoryl diester phosphodiesterase: BBPR_0235.
- CDP-diacylglycerol => Phosphatidylglycerophosphate. CDP-diacylglycerol + sn-Glycerol 3-phosphate <=> CMP + Phosphatidylglycerophosphate (R01801, EC 2.7.8.5). Catalysed by CDP-diacylglycerol---glycerol-3-phosphate 3-phosphatidyltransferase: pgsA2 (BBPR_1274).
- CDP-diacylglycerol + Phosphatidylglycerol => Cardiolipin. Phosphatidylglycerol + CDP-diacylglycerol <=> Cardiolipin + CMP (R02030, EC 2.7.8.41). Catalysed by cardiolipin synthase (CMP-forming): pgsA (BBPR_0995).

[Other genes on the map]
- pldB (BBPR_0112): PldB Lysophospholipase L2 [K01048; EC 3.1.1.5]
